KBase model GCF_000190595.1: beta-Alanine metabolism
Organism: Cellulophaga lytica DSM 7489
4 reactions and 6 genes.
The model file names no subsystems; reactions are grouped by the subsystem or pathway that their identifiers have in BiGG, VMH, KEGG or MetaCyc, so a group may be only a fragment of its pathway.

- 3-Hydroxypropanoyl-CoA <-> H2O + Acrylyl-CoA in the cytosol. 3-Hydroxypropionyl-CoA hydro-lyase (EC 4.2.1.116, 4.2.1.17), encoded by CELLY_RS14430 and CELLY_RS08160.
- L-Aspartate + H+ -> CO2 + beta-Alanine in the cytosol. L-aspartate 1-carboxy-lyase (beta-alanine-forming) (EC 4.1.1.11, 4.1.1.15), encoded by panD.
- NADH + 2 H+ + beta-Alanine <-> H2O + NAD + 3-Aminopropanal in the cytosol. 3-aminopropanal:NAD+ oxidoreductase (EC 1.2.1.-, 1.2.1.19, 1.2.1.3), encoded by CELLY_RS07285 and CELLY_RS08015.
- ATP + beta-Alanine + Pantoate -> PPi + AMP + 2 H+ + PAN in the cytosol. (R)-Pantoate:beta-alanine ligase (AMP-forming) (EC 6.3.2.1), encoded by panC.